Terpenoid backbone biosynthesis in Gardnerella vaginalis
Subsystem of 2702.101 (emmamglass/bacterialvaginosis_interactions), a genome-scale metabolic model of Gardnerella vaginalis. It holds 9 reactions and 6 genes.
The model file names no subsystems; reactions are grouped by the subsystem or pathway that their identifiers have in BiGG, VMH, KEGG or MetaCyc, so a group may be only a fragment of its pathway.
Identifiers like mtho:MOTHE_c13140 are KEGG genes, often of other species, which seem to stand in for this genome's matching genes.

- 1-Hydroxy-2-methyl-2-butenyl 4-diphosphate + NADH + H+ -> DMAPP + H2O + NAD in the cytosol. (E)-4-hydroxy-3-methylbut-2-en-1-yl diphosphate reductase (EC 1.17.1.2), encoded by mtho:MOTHE_c13140.
- Isopentenyldiphosphate + DMAPP -> PPi + H+ + Geranyldiphosphate in the cytosol. (2E,6E)-farnesyl diphosphate synthetase (EC 2.5.1.1), encoded by gva:HMPREF0424_0690.
- Geranyldiphosphate + Isopentenyldiphosphate -> Farnesyldiphosphate + PPi + H+ in the cytosol. (2E,6E)-farnesyl diphosphate synthase (EC 2.5.1.10), encoded by gva:HMPREF0424_0690.
- Isopentenyldiphosphate + Farnesyldiphosphate -> Geranylgeranyl diphosphate + PPi + H+ in the cytosol. Trans,Trans-Farnesyl-Diphosphate:Isopentenyl-Diphosphate Farnesyltranstransferase (EC 2.5.1.29), encoded by gva:HMPREF0424_0690.
- Isopentenyldiphosphate <-> DMAPP in the cytosol. Isopentenylpyrophosphate Isomerase (EC 5.3.3.2), encoded by gva:HMPREF0424_0314.
- NADPH + H+ + 1-Hydroxy-2-methyl-2-butenyl 4-diphosphate -> Isopentenyldiphosphate + H2O + NADP in the cytosol. (E)-4-hydroxy-3-methylbut-2-en-1-yl diphosphate reductase (EC 1.17.1.2), encoded by mtho:MOTHE_c13140.
- trans,trans,cis-Geranylgeranyl diphosphate + 7 Isopentenyldiphosphate -> 7 PPi + 7 H+ + Bactoprenyl diphosphate in the cytosol. Di-Trans,Poly-Cis-Decaprenyl-Diphosphate:Isopentenyl-Diphosphate (EC 2.5.1.31), encoded by gvg:HMPREF0421_20508.
- Mevalonic acid + 2 NAD + CoA <-> HMG-CoA + 2 NADH + 2 H+ in the cytosol. Hydroxymethylglutaryl-Coa Reductase (EC 1.1.1.88), encoded by gva:HMPREF0424_0360.
- 5-diphosphomevalonate + ATP -> Isopentenyldiphosphate + ADP + Phosphate + CO2 in the cytosol. Atp:(R)-5-Diphosphomevalonate Carboxy-Lyase (Adding Atp; Isopentenyl-Diphosphate-Forming) (EC 4.1.1.33), encoded by gva:HMPREF0424_0313.